Carbohydrates and related molecules in an organism or community that the file does not name
Subsystem of coefficient_update (AzizBenA/iABA974_SoF1_GEM), a genome-scale metabolic model of an organism or community that the file does not name. It holds 9 reactions and 4 genes.
The model file names no subsystems; reactions are grouped by the subsystem or pathway that their identifiers have in BiGG, VMH, KEGG or MetaCyc, so a group may be only a fragment of its pathway.

1. Aldehyde dehydrogenase  propanal  NAD (ALDD3)
   H2O + NAD+ + Propanal -> 2 H+ + NADH + Propionate (n-C3:0)  (cytosol)
   Genes: AAFOLC_08760

2. Aldehyde dehydrogenase  aminoacetaldehyde  NAD (ALDD31_1)
   Aminoacetaldehyde C2H5NO + H2O + NAD+ -> Glycine + 2 H+ + NADH  (cytosol)
   Genes: AAFOLC_08760

3. Aldehyde dehydrogenase  methylmalonate semialdehyde  NAD (ALDD4x)
   H2O + S Methylmalonate semialdehyde + NAD+ -> 2 H+ + Methylmalonate + NADH  (cytosol)
   Genes: AAFOLC_08760

4. Aldehyde dehydrogenase  pentanal  NAD (ALDD5), EC 1.2.1.19, 1.2.1.24, 1.2.1.3
   H2O + NAD+ + Pentanal -> 2 H+ + NADH + Pentanoate  (cytosol)
   Genes: AAFOLC_08760

5. Aldehyde dehydrogenase  hexanal  NAD (ALDD6), EC 1.2.1.3, 1.2.1.36, 1.2.1.48, 1.2.1.5
   H2O + Hexanal + NAD+ -> 2 H+ + Hexanoate (n-C6:0) + NADH  (cytosol)
   Genes: AAFOLC_08760

6. Arabinose reductase (ARABRr), EC 1.1.1.2, 1.1.1.21
   L-Arabinose + H+ + NADPH <-> L Arabinitol + NADP+  (cytosol)
   Genes: AAFOLC_06955

7. FORAMD, EC 3.5.1.49
   Formamide + H2O -> Formate + Ammonium  (cytosol)
   Genes: AAFOLC_17440

8. Inositol catabolic reactions  lumped (INSCR)
   2-Inosose + ATP -> ADP + Dihydroxyacetone phosphate + 2 H+ + Malonate semialdehyde  (cytosol)

9. Maltodextrin glucosidase  dextrin (MLTG6)
   Dextrin + 2 H2O -> 2 D-Glucose  (cytosol)
   Genes: AAFOLC_07945

Genes: AAFOLC_08760, AAFOLC_06955, AAFOLC_17440, AAFOLC_07945